Pathway: Carbon fixation pathways in prokaryotes - Brucella sp. 09RB8471
KEGG pathway brj00720
Organism: Brucella sp. 09RB8471 (Prokaryotes > Bacteria > Alphaproteobacteria > Brucella)
Genes are placed on KEGG's reference pathway by orthology. The organism may not use every step.
Class: Metabolism > Energy metabolism

## Reductive citrate cycle (Arnon-Buchanan cycle) (module M00173, partly present)
(1) Acetyl-CoA => Pyruvate. Reaction R01196 or R10866. No gene is listed for this step.
(2) Pyruvate => Phosphoenolpyruvate. ATP + Pyruvate + Orthophosphate <=> AMP + Phosphoenolpyruvate + Diphosphate (R00206, EC 2.7.9.1). Catalysed by pyruvate, orthophosphate dikinase: BKD03_08275.
(3) Phosphoenolpyruvate => Oxaloacetate. Reaction R00345. No gene is listed for this step.
- Alternative to steps 2-3: Pyruvate => Oxaloacetate. ATP + Pyruvate + HCO3- <=> ADP + Orthophosphate + Oxaloacetate (R00344, EC 6.4.1.1). Catalysed by pyruvate carboxylase: BKD03_12925.
(4) Oxaloacetate => (S)-Malate. (S)-Malate + NAD+ <=> Oxaloacetate + NADH + H+ (R00342, EC 1.1.1.37). Catalysed by malate dehydrogenase: BKD03_12210.
(5) (S)-Malate <=> Fumarate. (S)-Malate <=> Fumarate + H2O (R01082, EC 4.2.1.2). Catalysed by fumarate hydratase, class I: BKD03_16565; fumarate hydratase, class II: BKD03_05445.
(6) Fumarate <=> Succinate. Quinone + Succinate <=> Hydroquinone + Fumarate (R02164, EC 1.3.5.1). Catalysed by succinate dehydrogenase flavoprotein subunit: BKD03_12330; succinate dehydrogenase iron-sulfur subunit: BKD03_12335; succinate dehydrogenase cytochrome b subunit: BKD03_12320; succinate dehydrogenase membrane anchor subunit: BKD03_12325.
(7) Succinate => Succinyl-CoA. ATP + Succinate + CoA <=> ADP + Orthophosphate + Succinyl-CoA (R00405, EC 6.2.1.5). Catalysed by succinyl-CoA synthetase alpha subunit: BKD03_12220; succinyl-CoA synthetase beta subunit: BKD03_12215.
(8) Succinyl-CoA => 2-Oxoglutarate. Reaction R01197. No gene is listed for this step.
(9) 2-Oxoglutarate => Isocitrate. Isocitrate + NADP+ <=> 2-Oxoglutarate + CO2 + NADPH + H+ (R00267, EC 1.1.1.42). Catalysed by isocitrate dehydrogenase: BKD03_16130.
(10) Isocitrate => cis-Aconitate. Isocitrate <=> cis-Aconitate + H2O (R01900, EC 4.2.1.3). Catalysed by aconitate hydratase A / 2-methylisocitrate dehydratase: BKD03_10375.
(11) cis-Aconitate => Citrate. Citrate <=> cis-Aconitate + H2O (R01325, EC 4.2.1.3). Catalysed by aconitate hydratase A / 2-methylisocitrate dehydratase: BKD03_10375.
(12) Citrate => (3S)-Citryl-CoA. Reaction R01322. No gene is listed for this step.
(13) (3S)-Citryl-CoA => Oxaloacetate + Acetyl-CoA. Reaction R00354. No gene is listed for this step.

## Further reactions
- Acetyl-CoA => Malonyl-CoA. ATP + Acetyl-CoA + HCO3- <=> ADP + Orthophosphate + Malonyl-CoA (R00742, EC 6.4.1.2). Catalysed by acetyl-CoA carboxylase, biotin carboxylase subunit: BKD03_06420; acetyl-CoA carboxylase carboxyl transferase subunit alpha: BKD03_11635; acetyl-CoA carboxylase biotin carboxyl carrier protein: BKD03_06415.
- (S)-Methylmalonyl-CoA => (R)-Methylmalonyl-CoA. (R)-Methylmalonyl-CoA <=> (S)-Methylmalonyl-CoA (R02765, EC 5.1.99.1). Catalysed by methylmalonyl-CoA/ethylmalonyl-CoA epimerase: BKD03_06860.
- (R)-Methylmalonyl-CoA <=> Succinyl-CoA (R00833, EC 5.4.99.2). Catalysed by methylmalonyl-CoA mutase: BKD03_16170.
- 3-Methylfumaryl-CoA => (3S)-Citramalyl-CoA. 3-Methylfumaryl-CoA + H2O <=> (3S)-Citramalyl-CoA (R09282, EC 4.2.1.153). Catalysed by 3-methylfumaryl-CoA hydratase: BKD03_01610.
- Acetoacetyl-CoA => Acetyl-CoA. 2 Acetyl-CoA <=> CoA + Acetoacetyl-CoA (R00238, EC 2.3.1.9). Catalysed by acetyl-CoA C-acetyltransferase: BKD03_02995, BKD03_04725.
- 10-Formyltetrahydrofolate => 5,10-Methenyltetrahydrofolate. 5,10-Methenyltetrahydrofolate + H2O <=> 10-Formyltetrahydrofolate + H+ (R01655, EC 3.5.4.9). Catalysed by methylenetetrahydrofolate dehydrogenase (NADP+) / methenyltetrahydrofolate cyclohydrolase: BKD03_04655.
- 5,10-Methenyltetrahydrofolate => 5,10-Methylenetetrahydrofolate. 5,10-Methylenetetrahydrofolate + NADP+ <=> 5,10-Methenyltetrahydrofolate + NADPH (R01220, EC 1.5.1.5). Catalysed by methylenetetrahydrofolate dehydrogenase (NADP+) / methenyltetrahydrofolate cyclohydrolase: BKD03_04655.
- 5,10-Methylenetetrahydrofolate => 5-Methyltetrahydrofolate. 5-Methyltetrahydrofolate + NAD+ <=> 5,10-Methylenetetrahydrofolate + NADH + H+ (R07168, EC 1.5.1.54). Catalysed by methylenetetrahydrofolate reductase (NADH): BKD03_14670.
- Acetyl phosphate <=> Acetate. ATP + Acetate <=> ADP + Acetyl phosphate (R00315, EC 2.7.2.1). Catalysed by acetate kinase: BKD03_02710.
- Acetate => Acetyl-CoA. ATP + Acetate + CoA <=> AMP + Diphosphate + Acetyl-CoA (R00235, EC 6.2.1.1). Catalysed by acetyl-CoA synthetase: BKD03_03005, BKD03_12795.
